# Cardiolipin Biosynthesis CL(i-14:0/a-13:0/i-22:0/18:2(9Z,11Z)) (SMP0061119, PW062070)

Organism: Homo sapiens
Category: Disease

## Description
Cardiolipin (CL) is an important component of the inner mitochondrial membrane where it constitutes about 20% of the total lipid composition. It is essential for the optimal function of numerous enzymes that are involved in mitochondrial energy metabolism. (Wikipedia) Cardiolipin biosynthesis occurs mainly in the mitochondria, but there also exists an alternative synthesis route for CDP-diacylglycerol that takes place in the endoplasmic reticulum. This second route may supplement this pathway. All membrane-localized enzymes are coloured dark green in the image. First, dihydroxyacetone phosphate (or glycerone phosphate) from glycolysis is used by the cytosolic enzyme glycerol-3-phosphate dehydrogenase [NAD(+)] to synthesize sn-glycerol 3-phosphate. Second, the mitochondrial outer membrane enzyme glycerol-3-phosphate acyltransferase esterifies an acyl-group to the sn-1 position of sn-glycerol 3-phosphate to form 1-acyl-sn-glycerol 3-phosphate (lysophosphatidic acid or LPA). Third, the enzyme 1-acyl-sn-glycerol-3-phosphate acyltransferase converts LPA into phosphatidic acid (PA or 1,2-diacyl-sn-glycerol 3-phosphate) by esterifying an acyl-group to the sn-2 position of the glycerol backbone. PA is then transferred to the inner mitochondrial membrane to continue cardiolipin synthesis. Fourth, magnesium-dependent phosphatidate cytidylyltransferase catalyzes the conversion of PA into CDP-diacylglycerol. Fifth, CDP-diacylglycerol--glycerol-3-phosphate 3-phosphatidyltransferase synthesizes phosphatidylglycerophosphate (PGP). Sixth, phosphatidylglycerophosphatase and protein-tyrosine phosphatase dephosphorylates PGP to form phosphatidylglycerol (PG). Last, cardiolipin synthase catalyzes the synthesis of cardiolipin by transferring a phosphatidyl group from a second CDP-diacylglycerol to PG. It requires a divalent metal cation cofactor. Newly synthesized cardiolipins undergo remodeling, a process carried out by the enzyme tafazzin. A mutated tafazzin gene disrupts this post-synthetic remodeling and causes Barth syndrome (BTHS), an X-linked human disease (PMID: 16973164). BTHS patients seem to lack acyl specificity and consequently, many potential cardiolipin species can exist (PMID: 16226238).

## Proteins
Phosphatidate cytidylyltransferase 2 (CDS2, O95674); Cardiolipin synthase (CRLS1, Q9UJA2); CDP-diacylglycerol--glycerol-3-phosphate 3-phosphatidyltransferase, mitochondrial (PGS1, Q32NB8); Glycerol-3-phosphate acyltransferase 1, mitochondrial (GPAM, Q9HCL2); Glycerol-3-phosphate dehydrogenase [NAD(+)], cytoplasmic (GPD1, P21695); Phosphatidylglycerophosphatase and protein-tyrosine phosphatase 1 (PTPMT1, Q8WUK0); 1-acyl-sn-glycerol-3-phosphate acyltransferase epsilon (AGPAT5, Q9NUQ2)

## Metabolites
Anteisotridecanoyl-CoA; CDP-DG(i-14:0/a-13:0); CDP-DG(i-22:0/18:2(9Z,11Z)); CL(i-14:0/a-13:0/i-22:0/18:2(9Z,11Z)); Coenzyme A; Cytidine monophosphate; Cytidine triphosphate; Dihydroxyacetone phosphate; Glycerol 3-phosphate; Hydrogen Ion; Isotetradecanoyl-CoA; LPA(i-14:0/0:0); NAD; NADH; PA(i-14:0/a-13:0); PG(i-14:0/a-13:0); PGP(i-14:0/a-13:0); Phosphate; Pyrophosphate; Water

## Steps
1. NADH + Dihydroxyacetone phosphate + Hydrogen Ion => NAD + Glycerol 3-phosphate; enzyme: Glycerol-3-phosphate dehydrogenase [NAD(+)], cytoplasmic (GPD1)
2. Isotetradecanoyl-CoA + Glycerol 3-phosphate => Coenzyme A + LPA(i-14:0/0:0); enzyme: Glycerol-3-phosphate acyltransferase 1, mitochondrial (GPAM)
3. LPA(i-14:0/0:0) + Anteisotridecanoyl-CoA => Coenzyme A + PA(i-14:0/a-13:0); enzyme: 1-acyl-sn-glycerol-3-phosphate acyltransferase epsilon (AGPAT5)
4. Cytidine triphosphate + PA(i-14:0/a-13:0) => CDP-DG(i-14:0/a-13:0) + Pyrophosphate; enzyme: Phosphatidate cytidylyltransferase 2 (CDS2); EC 2.7.7.41
5. CDP-DG(i-14:0/a-13:0) + Glycerol 3-phosphate => Cytidine monophosphate + PGP(i-14:0/a-13:0); enzyme: CDP-diacylglycerol--glycerol-3-phosphate 3-phosphatidyltransferase, mitochondrial (PGS1); EC 2.7.8.5
6. Water + PGP(i-14:0/a-13:0) => PG(i-14:0/a-13:0) + Phosphate; enzyme: Phosphatidylglycerophosphatase and protein-tyrosine phosphatase 1 (PTPMT1)
7. CDP-DG(i-22:0/18:2(9Z,11Z)) + PG(i-14:0/a-13:0) => CL(i-14:0/a-13:0/i-22:0/18:2(9Z,11Z)) + Cytidine monophosphate; enzyme: Cardiolipin synthase (CRLS1)

## Linked pathways
Glycolysis via Dihydroxyacetone phosphate

## References
PMID 16678169, PMID 21173190, PMID 22409430, PMID 18238778, PMID 16460752, PMID 24549054, PMID 7772607, PMID 14702039, PMID 17974005